Mus musculus (SchroederLabWSU/ecMMU1868-TPS): Hyaluronan metabolism
Organism: Mus musculus
12 reactions and 7 genes.

1. Beta-glucuronidase, lysosomal (GLCAASE8ly_EXP_1)
   H2O + Hyaluronan => D-Glucuronate + Hyaluronan Degradation Product 1  (lysosome)
   Genes: Gusb
   MetaNetX MNXR100162

2. Beta-N-acetylhexosaminidase, lysosomal (NACHEX27ly_EXP_1)
   H2O + Hyaluronan Degradation Product 1 => N-Acetyl-D-Glucosamine + Hyaluronan Biosynthesis, Precursor 1  (lysosome)
   Genes: Hexa and Hexb
   MetaNetX MNXR101827

3. Beta-glucuronidase, lysosomal (GLCAASE9ly)
   2 H2O + Hyaluronan Biosynthesis, Precursor 1 => N-Acetyl-D-Glucosamine + D-Glucuronate  (lysosome)
   Genes: Gusb
   MetaNetX MNXR100163

4. Beta-N-acetylhexosaminidase, lysosomal (NACHEX27ly_EXP_2)
   H2O + Hyaluronan Degradation Product 1 => N-Acetyl-D-Glucosamine + Hyaluronan Biosynthesis, Precursor 1  (lysosome)
   Genes: Hexa
   MetaNetX MNXR101827

5. Beta-N-acetylhexosaminidase, lysosomal (NACHEX27ly_EXP_3)
   H2O + Hyaluronan Degradation Product 1 => N-Acetyl-D-Glucosamine + Hyaluronan Biosynthesis, Precursor 1  (lysosome)
   Genes: Hexb
   MetaNetX MNXR101827

6. Beta-glucuronidase, lysosomal (GLCAASE8ly_EXP_2)
   H2O + Hyaluronan => D-Glucuronate + Hyaluronan Degradation Product 1  (lysosome)
   Genes: Hyal3
   MetaNetX MNXR100162

7. Hyaluronan synthase (HAS1_EXP_1)
   Uridine-5'-Diphosphate-N-Acetyl-Alpha-D-Glucosamine [cytoplasm] + Uridine-5'-Diphosphate-Glucuronate [cytoplasm] => 2 H+ [cytoplasm] + Hyaluronan Biosynthesis, Precursor 1 [extracellular] + 2 Uridine Diphosphate [cytoplasm]
   Genes: Has3
   MetaNetX MNXR100558

8. Hyaluronan synthase (HAS2_EXP_1)
   Hyaluronan Biosynthesis, Precursor 1 [extracellular] + Uridine-5'-Diphosphate-N-Acetyl-Alpha-D-Glucosamine [cytoplasm] + Uridine-5'-Diphosphate-Glucuronate [cytoplasm] => 2 H+ [cytoplasm] + Hyaluronan [extracellular] + 2 Uridine Diphosphate [cytoplasm]
   Genes: Has3
   MetaNetX MNXR100559

9. Hyaluronan synthase (HAS2_EXP_2)
   Hyaluronan Biosynthesis, Precursor 1 [extracellular] + Uridine-5'-Diphosphate-N-Acetyl-Alpha-D-Glucosamine [cytoplasm] + Uridine-5'-Diphosphate-Glucuronate [cytoplasm] => 2 H+ [cytoplasm] + Hyaluronan [extracellular] + 2 Uridine Diphosphate [cytoplasm]
   Genes: Has1
   MetaNetX MNXR100559

10. Hyaluronan synthase (HAS2_EXP_3)
   Hyaluronan Biosynthesis, Precursor 1 [extracellular] + Uridine-5'-Diphosphate-N-Acetyl-Alpha-D-Glucosamine [cytoplasm] + Uridine-5'-Diphosphate-Glucuronate [cytoplasm] => 2 H+ [cytoplasm] + Hyaluronan [extracellular] + 2 Uridine Diphosphate [cytoplasm]
   Genes: Has2
   MetaNetX MNXR100559

11. Hyaluronan synthase (HAS1_EXP_2)
   Uridine-5'-Diphosphate-N-Acetyl-Alpha-D-Glucosamine [cytoplasm] + Uridine-5'-Diphosphate-Glucuronate [cytoplasm] => 2 H+ [cytoplasm] + Hyaluronan Biosynthesis, Precursor 1 [extracellular] + 2 Uridine Diphosphate [cytoplasm]
   Genes: Has1
   MetaNetX MNXR100558

12. Hyaluronan synthase (HAS1_EXP_3)
   Uridine-5'-Diphosphate-N-Acetyl-Alpha-D-Glucosamine [cytoplasm] + Uridine-5'-Diphosphate-Glucuronate [cytoplasm] => 2 H+ [cytoplasm] + Hyaluronan Biosynthesis, Precursor 1 [extracellular] + 2 Uridine Diphosphate [cytoplasm]
   Genes: Has2
   MetaNetX MNXR100558